One subsystem of AGORA2 Escherichia coli DEC4D, a genome-scale metabolic model of Escherichia coli DEC4D, version 2.01: 1124 reactions (part 3 of 5).

442. Glucuronate transport in via proton symport Dihydroxyvoriconazole Glucuronide, periplasmatic
   Dihydroxyvoriconazole Glucuronide [periplasm] + H+ [periplasm] => Dihydroxyvoriconazole Glucuronide [cytosol] + H+ [cytosol]

443. beta-glucuronidase reaction product export Dihydroxyvoriconazole, periplasmatic
   Dihydroxyvoriconazole [cytosol] => Dihydroxyvoriconazole [periplasm]

444. Dihydroxyvoriconazole diffusion extracellular to periplasm
   Dihydroxyvoriconazole [extracellular space] <=> Dihydroxyvoriconazole [periplasm]

445. 2-deoxy-D-ribose diffusion extracellular to periplasm
   2-deoxy-D-ribose [extracellular space] <=> 2-deoxy-D-ribose [periplasm]

446. Deoxyribose transport via ABC system, periplasmatic
   ATP [cytosol] + 2-deoxy-D-ribose [periplasm] + H2O [cytosol] => ADP [cytosol] + 2-deoxy-D-ribose [cytosol] + H+ [cytosol] + phosphate [cytosol]

447. Deoxyuridine diffusion extracellular to periplasm
   Deoxyuridine [extracellular space] <=> Deoxyuridine [periplasm]

448. deoxyuridine transport in via proton symport, periplasmatic
   Deoxyuridine [periplasm] + H+ [periplasm] => Deoxyuridine [cytosol] + H+ [cytosol]

449. Dextrorphan O-Glucuronide diffusion extracellular to periplasm
   Dextrorphan O-Glucuronide [extracellular space] <=> Dextrorphan O-Glucuronide [periplasm]

450. Glucuronate transport in via proton symport Dextrorphan O-Glucuronide, periplasmatic
   Dextrorphan O-Glucuronide [periplasm] + H+ [periplasm] => Dextrorphan O-Glucuronide [cytosol] + H+ [cytosol]

451. beta-glucuronidase reaction product export Dextrorphan, periplasmatic
   Dextrorphan [cytosol] => Dextrorphan [periplasm]

452. Dextrorphan diffusion extracellular to periplasm
   Dextrorphan [extracellular space] <=> Dextrorphan [periplasm]

453. Efavirenz Glucuronide diffusion extracellular to periplasm
   Efavirenz Glucuronide [extracellular space] <=> Efavirenz Glucuronide [periplasm]

454. Glucuronate transport in via proton symport Efavirenz Glucuronide, periplasmatic
   Efavirenz Glucuronide [periplasm] + H+ [periplasm] => Efavirenz Glucuronide [cytosol] + H+ [cytosol]

455. beta-glucuronidase reaction product export Efavirenz, periplasmatic
   Efavirenz [cytosol] => Efavirenz [periplasm]

456. Efavirenz diffusion extracellular to periplasm
   Efavirenz [extracellular space] <=> Efavirenz [periplasm]

457. Eltrombopag Glucuronide (M2) diffusion extracellular to periplasm
   Eltrombopag Glucuronide (M2) [extracellular space] <=> Eltrombopag Glucuronide (M2) [periplasm]

458. Glucuronate transport in via proton symport Eltrombopag Glucuronide (M2), periplasmatic
   Eltrombopag Glucuronide (M2) [periplasm] + H+ [periplasm] => Eltrombopag Glucuronide (M2) [cytosol] + H+ [cytosol]

459. Eltrombopag M3 (Glucuronide Conjugate) diffusion extracellular to periplasm
   Eltrombopag M3 (Glucuronide Conjugate) [extracellular space] <=> Eltrombopag M3 (Glucuronide Conjugate) [periplasm]

460. Glucuronate transport in via proton symport Eltrombopag M3 (Glucuronide Conjugate), periplasmatic
   Eltrombopag M3 (Glucuronide Conjugate) [periplasm] + H+ [periplasm] => Eltrombopag M3 (Glucuronide Conjugate) [cytosol] + H+ [cytosol]

461. Eltrombopag M4 (Glucuronide Conjugate) diffusion extracellular to periplasm
   Eltrombopag M4 (Glucuronide Conjugate) [extracellular space] <=> Eltrombopag M4 (Glucuronide Conjugate) [periplasm]

462. Glucuronate transport in via proton symport Eltrombopag M4 (Glucuronide Conjugate), periplasmatic
   Eltrombopag M4 (Glucuronide Conjugate) [periplasm] + H+ [periplasm] => Eltrombopag M4 (Glucuronide Conjugate) [cytosol] + H+ [cytosol]

463. beta-glucuronidase reaction product export Eltrombopag, periplasmatic
   Eltrombopag [cytosol] => Eltrombopag [periplasm]

464. Eltrombopag diffusion extracellular to periplasm
   Eltrombopag [extracellular space] <=> Eltrombopag [periplasm]

465. 17beta-estradiol 3-glucosiduronic acid diffusion extracellular to periplasm
   17beta-estradiol 3-glucosiduronic acid [extracellular space] <=> 17beta-estradiol 3-glucosiduronic acid [periplasm]

466. Glucuronate transport in via proton symport estradiol-17-glucuronide, periplasmatic
   17beta-estradiol 3-glucosiduronic acid [periplasm] + H+ [periplasm] => 17beta-estradiol 3-glucosiduronic acid [cytosol] + H+ [cytosol]

467. beta-glucuronidase reaction product export estradiol, periplasmatic
   Estradiol c [cytosol] => Estradiol c [periplasm]

468. estradiol diffusion extracellular to periplasm
   Estradiol c [extracellular space] <=> Estradiol c [periplasm]

469. 16-Glucuronide-estriol diffusion extracellular to periplasm
   16-Glucuronide-estriol [extracellular space] <=> 16-Glucuronide-estriol [periplasm]

470. Glucuronate transport in via proton symport estriol-16-glucuronide, periplasmatic
   16-Glucuronide-estriol [periplasm] + H+ [periplasm] => 16-Glucuronide-estriol [cytosol] + H+ [cytosol]

471. beta-glucuronidase reaction product export estriol, periplasmatic
   Estriol c [cytosol] => Estriol c [periplasm]

472. estriol diffusion extracellular to periplasm
   Estriol c [extracellular space] <=> Estriol c [periplasm]

473. estrone 3-glucosiduronic acid diffusion extracellular to periplasm
   estrone 3-glucosiduronic acid [extracellular space] <=> estrone 3-glucosiduronic acid [periplasm]

474. Glucuronate transport in via proton symport Estrone-3-glucuronide, periplasmatic
   estrone 3-glucosiduronic acid [periplasm] + H+ [periplasm] => estrone 3-glucosiduronic acid [cytosol] + H+ [cytosol]

475. estrone diffusion extracellular to periplasm
   Estrone cytosol [extracellular space] <=> Estrone cytosol [periplasm]

476. beta-glucuronidase reaction product export estrone, periplasmatic
   Estrone cytosol [cytosol] => Estrone cytosol [periplasm]

477. etha[c] diffusion extracellular to periplasm
   Ethanolamine [extracellular space] <=> Ethanolamine [periplasm]

478. Ethanolamine transport in via proton symport, periplasmatic
   Ethanolamine [periplasm] + H+ [periplasm] => Ethanolamine [cytosol] + H+ [cytosol]

479. ethanesulfonate diffusion extracellular to periplasm
   ethanesulfonate [extracellular space] <=> ethanesulfonate [periplasm]

480. ethanesulfonate transport via ABC system, periplasmatic
   ATP [cytosol] + ethanesulfonate [periplasm] + H2O [cytosol] => ADP [cytosol] + ethanesulfonate [cytosol] + H+ [cytosol] + phosphate [cytosol]

481. ethanol diffusion extracellular to periplasm
   Ethanol [extracellular space] <=> Ethanol [periplasm]

482. ethanol reversible transport via proton symport, periplasmatic
   Ethanol [periplasm] + H+ [periplasm] <=> Ethanol [cytosol] + H+ [cytosol]

483. Ezetimibe Glucuronide diffusion extracellular to periplasm
   Ezetimibe Glucuronide [extracellular space] <=> Ezetimibe Glucuronide [periplasm]

484. Glucuronate transport in via proton symport Ezetimibe Glucuronide, periplasmatic
   Ezetimibe Glucuronide [periplasm] + H+ [periplasm] => Ezetimibe Glucuronide [cytosol] + H+ [cytosol]

485. beta-glucuronidase reaction product export Ezetimibe, periplasmatic
   Ezetimibe [cytosol] => Ezetimibe [periplasm]

486. Ezetimibe diffusion extracellular to periplasm
   Ezetimibe [extracellular space] <=> Ezetimibe [periplasm]

487. formaldehyde diffusion extracellular to periplasm
   formaldehyde [extracellular space] <=> formaldehyde [periplasm]

488. Free Diffusion, periplasmatic
   formaldehyde [periplasm] <=> formaldehyde [cytosol]

489. 5-Fluorocytosine diffusion extracellular to periplasm
   5-Fluorocytosine [extracellular space] <=> 5-Fluorocytosine [periplasm]

490. 5-fluorocytosine transport via Faciliated Diffusion, periplasmatic
   5-Fluorocytosine [periplasm] <=> 5-Fluorocytosine [cytosol]

491. Fe2+ diffusion extracellular to periplasm
   Fe2+ [extracellular space] <=> Fe2+ [periplasm]

492. iron (II) transport via ABC system, periplasmatic
   ATP [cytosol] + Fe2+ [periplasm] + H2O [cytosol] => ADP [cytosol] + Fe2+ [cytosol] + H+ [cytosol] + phosphate [cytosol]

493. Fe3+ diffusion extracellular to periplasm
   Fe3+ [extracellular space] <=> Fe3+ [periplasm]

494. iron (III) transport via ABC system, periplasmatic, EC 3.6.3.30
   ATP [cytosol] + Fe3+ [periplasm] + H2O [cytosol] => ADP [cytosol] + Fe3+ [cytosol] + H+ [cytosol] + phosphate [cytosol]

495. iron III transport, periplasmatic
   Fe3+ [periplasm] => Fe3+ [cytosol]

496. Ferrichrome diffusion extracellular to periplasm
   Ferrichrome [extracellular space] <=> Ferrichrome [periplasm]

497. Ferrichrome transport via ABC module, periplasmatic, EC 3.6.3.34
   ATP [cytosol] + Ferrichrome [periplasm] + H2O [cytosol] => ADP [cytosol] + Ferrichrome [cytosol] + H+ [cytosol] + phosphate [cytosol]

498. Folate secretion, periplasmatic
   Folate [cytosol] => Folate [periplasm]

499. Folate diffusion extracellular to periplasm
   Folate [extracellular space] <=> Folate [periplasm]

500. Formate diffusion extracellular to periplasm
   Formate [extracellular space] <=> Formate [periplasm]

501. formate transport in via proton symport, periplasmatic
   Formate [periplasm] + H+ [periplasm] <=> Formate [cytosol] + H+ [cytosol]

502. D-Fructuronate diffusion extracellular to periplasm
   D-Fructuronate [extracellular space] <=> D-Fructuronate [periplasm]

503. D-fructuronate transport via proton symport, reversible, periplasmatic
   D-Fructuronate [periplasm] + H+ [periplasm] <=> D-Fructuronate [cytosol] + H+ [cytosol]

504. D-Fructose diffusion extracellular to periplasm
   D-Fructose [extracellular space] <=> D-Fructose [periplasm]

505. D-fructose transport via PEP:Pyr PTS, periplasmatic
   D-Fructose [periplasm] + Phosphoenolpyruvate [cytosol] => D-Fructose 1-phosphate [cytosol] + Pyruvate [cytosol]

506. L-Fucose 1-phosphate diffusion extracellular to periplasm
   L-Fucose 1-phosphate [extracellular space] <=> L-Fucose 1-phosphate [periplasm]

507. Fucose 1-phosphate transport via phosphate antiport, periplasmatic
   L-Fucose 1-phosphate [periplasm] + 2 phosphate [cytosol] <=> L-Fucose 1-phosphate [cytosol] + 2 phosphate [periplasm]

508. Fumarate diffusion extracellular to periplasm
   Fumarate [extracellular space] <=> Fumarate [periplasm]

509. Fumarate transport via proton symport (2 H), periplasmatic
   Fumarate [periplasm] + 2 H+ [periplasm] => Fumarate [cytosol] + 2 H+ [cytosol]

510. Fumarate transport via diffusion, periplasmatic
   Fumarate [cytosol] <=> Fumarate [periplasm]

511. fumarate irreversible transport via symport, periplasmatic
   Fumarate [periplasm] + H+ [periplasm] => Fumarate [cytosol] + H+ [cytosol]

512. fluvstatin-glucuronide diffusion extracellular to periplasm
   fluvstatin-glucuronide [extracellular space] <=> fluvstatin-glucuronide [periplasm]

513. Glucuronate transport in via proton symport fluvstatin-glucuronide, periplasmatic
   fluvstatin-glucuronide [periplasm] + H+ [periplasm] => fluvstatin-glucuronide [cytosol] + H+ [cytosol]

514. des-isopropyl-dihydro-fluvastatin-tetranor-glucuronide diffusion extracellular to periplasm
   des-isopropyl-dihydro-fluvastatin-tetranor-glucuronide [extracellular space] <=> des-isopropyl-dihydro-fluvastatin-tetranor-glucuronide [periplasm]

515. Glucuronate transport in via proton symport des-isopropyl-dihydro-fluvastatin-tetranor-glucuronide, periplasmatic
   des-isopropyl-dihydro-fluvastatin-tetranor-glucuronide [periplasm] + H+ [periplasm] => des-isopropyl-dihydro-fluvastatin-tetranor-glucuronide [cytosol] + H+ [cytosol]

516. beta-glucuronidase reaction product export des-isopropyl-dihydro-fluvastatin-tetranor, periplasmatic
   des-isopropyl-dihydro-fluvastatin-tetranor [cytosol] => des-isopropyl-dihydro-fluvastatin-tetranor [periplasm]

517. des-isopropyl-dihydro-fluvastatin-tetranor diffusion extracellular to periplasm
   des-isopropyl-dihydro-fluvastatin-tetranor [extracellular space] <=> des-isopropyl-dihydro-fluvastatin-tetranor [periplasm]

518. beta-glucuronidase reaction product export fluvastatin, periplasmatic
   fluvastatin [cytosol] => fluvastatin [periplasm]

519. fluvastatin diffusion extracellular to periplasm
   fluvastatin [extracellular space] <=> fluvastatin [periplasm]

520. D-Glucose 6-phosphate diffusion extracellular to periplasm
   D-Glucose 6-phosphate [extracellular space] <=> D-Glucose 6-phosphate [periplasm]

521. Glucose-6-phosphate transport via phosphate antiport, periplasmatic
   D-Glucose 6-phosphate [periplasm] + 2 phosphate [cytosol] => D-Glucose 6-phosphate [cytosol] + 2 phosphate [periplasm]

522. D-Galactonate diffusion extracellular to periplasm
   D-Galactonate [extracellular space] <=> D-Galactonate [periplasm]

523. D-galactonate transport via proton symport, reversible, periplasmatic
   D-Galactonate [periplasm] + H+ [periplasm] <=> D-Galactonate [cytosol] + H+ [cytosol]

524. D-Galactarate diffusion extracellular to periplasm
   D-Galactarate [extracellular space] <=> D-Galactarate [periplasm]

525. galactarate transport in via proton symport, periplasmatic
   D-Galactarate [periplasm] + H+ [periplasm] <=> D-Galactarate [cytosol] + H+ [cytosol]

526. galactitol diffusion extracellular to periplasm
   galactitol [extracellular space] <=> galactitol [periplasm]

527. Galactitol transport via PEP:Pyr PTS, periplasmatic
   galactitol [periplasm] + Phosphoenolpyruvate [cytosol] => Galactitol 1-phosphate [cytosol] + Pyruvate [cytosol]

528. galacturonate transport in via proton symport, periplasmatic
   D-Galacturonate [cytosol] + H+ [cytosol] <=> D-Galacturonate [periplasm] + H+ [periplasm]

529. D-Galacturonate diffusion extracellular to periplasm
   D-Galacturonate [extracellular space] <=> D-Galacturonate [periplasm]

530. D-Galactose diffusion extracellular to periplasm
   D-Galactose [extracellular space] <=> D-Galactose [periplasm]

531. D-galactose transport via ABC system, periplasmatic, EC 3.6.3.17
   ATP [cytosol] + D-Galactose [periplasm] + H2O [cytosol] => ADP [cytosol] + D-Galactose [cytosol] + H+ [cytosol] + phosphate [cytosol]

532. Galactose Transport (Uniport), periplasmatic
   D-Galactose [periplasm] <=> D-Galactose [cytosol]

533. D-Galactose Transport via Proton Symport, periplasmatic
   D-Galactose [periplasm] + 2 H+ [periplasm] => D-Galactose [cytosol] + 2 H+ [cytosol]

534. D-Glucosamine diffusion extracellular to periplasm
   D-Glucosamine [extracellular space] <=> D-Glucosamine [periplasm]

535. D-glucosamine transport via PEP:Pyr PTS, periplasmatic
   D-Glucosamine [periplasm] + Phosphoenolpyruvate [cytosol] => D-Glucosamine 6-phosphate [cytosol] + Pyruvate [cytosol]

536. gamma-butyrobetaine transport, periplasmatic
   gamma-butyrobetaine [cytosol] => gamma-butyrobetaine [periplasm]

537. Glycocholate diffusion extracellular to periplasm
   glycocholate [extracellular space] <=> glycocholate [periplasm]

538. glucuronide-conjugate of 3-methoxy-acetaminophen diffusion extracellular to periplasm
   glucuronide-conjugate of 3-methoxy-acetaminophen [extracellular space] <=> glucuronide-conjugate of 3-methoxy-acetaminophen [periplasm]

539. Glucuronate transport in via proton symport glucuronide-conjugate of 3-methoxy-acetaminophen, periplasmatic
   glucuronide-conjugate of 3-methoxy-acetaminophen [periplasm] + H+ [periplasm] => glucuronide-conjugate of 3-methoxy-acetaminophen [cytosol] + H+ [cytosol]

540. D-gluconate diffusion extracellular to periplasm
   D-gluconate [extracellular space] <=> D-gluconate [periplasm]

541. D-gluconate transport via proton symport, reversible, periplasmatic
   D-gluconate [periplasm] + H+ [periplasm] <=> D-gluconate [cytosol] + H+ [cytosol]

542. D-glucarate(2-) diffusion extracellular to periplasm
   D-glucarate(2-) [extracellular space] <=> D-glucarate(2-) [periplasm]

543. glucarate transport in via proton symport, periplasmatic
   D-glucarate(2-) [periplasm] + H+ [periplasm] <=> D-glucarate(2-) [cytosol] + H+ [cytosol]

544. D-glucuronate diffusion extracellular to periplasm
   D-glucuronate [extracellular space] <=> D-glucuronate [periplasm]

545. glucuronate transport in via proton symport, periplasmatic
   D-glucuronate [periplasm] + H+ [periplasm] <=> D-glucuronate [cytosol] + H+ [cytosol]

546. D-glucose diffusion extracellular to periplasm
   D-glucose [extracellular space] <=> D-glucose [periplasm]

547. D-glucose transport via ABC system, periplasmatic, EC 3.6.3.17
   ATP [cytosol] + D-glucose [periplasm] + H2O [cytosol] => ADP [cytosol] + D-glucose [cytosol] + H+ [cytosol] + phosphate [cytosol]

548. D-glucose transport via PEP:Pyr PTS, periplasmatic
   D-glucose [periplasm] + Phosphoenolpyruvate [cytosol] => D-Glucose 6-phosphate [cytosol] + Pyruvate [cytosol]

549. L-glutamine diffusion extracellular to periplasm
   L-glutamine [extracellular space] <=> L-glutamine [periplasm]

550. L-glutamine transport via ABC system, periplasmatic, EC 3.6.3.21
   ATP [cytosol] + L-glutamine [periplasm] + H2O [cytosol] => ADP [cytosol] + L-glutamine [cytosol] + H+ [cytosol] + phosphate [cytosol]

551. L-glutamine reversible transport via proton symport, periplasmatic
   L-glutamine [periplasm] + H+ [periplasm] <=> L-glutamine [cytosol] + H+ [cytosol]

552. Galantamine Glucuronide diffusion extracellular to periplasm
   Galantamine Glucuronide [extracellular space] <=> Galantamine Glucuronide [periplasm]

553. Glucuronate transport in via proton symport Galantamine Glucuronide, periplasmatic
   Galantamine Glucuronide [periplasm] + H+ [periplasm] => Galantamine Glucuronide [cytosol] + H+ [cytosol]

554. beta-glucuronidase reaction product export Galantamine, periplasmatic
   Galantamine [cytosol] => Galantamine [periplasm]

555. Galantamine diffusion extracellular to periplasm
   Galantamine [extracellular space] <=> Galantamine [periplasm]

556. L-glutamate diffusion extracellular to periplasm
   L-glutamate [extracellular space] <=> L-glutamate [periplasm]

557. L-glutamate transport via ABC system, periplasmatic, EC 3.6.3.21
   ATP [cytosol] + L-glutamate [periplasm] + H2O [cytosol] => ADP [cytosol] + L-glutamate [cytosol] + H+ [cytosol] + phosphate [cytosol]

558. L-glutamate transport in via proton symport, periplasmatic
   L-glutamate [periplasm] + H+ [periplasm] => L-glutamate [cytosol] + H+ [cytosol]

559. Major Facilitator (Mfs) Tcdb:2.A.18.6.3, periplasmatic
   L-glutamate [periplasm] + Sodium [periplasm] => L-glutamate [cytosol] + Sodium [cytosol]

560. Glycyl-L-asparagine diffusion extracellular to periplasm
   Glycyl-L-asparagine [extracellular space] <=> Glycyl-L-asparagine [periplasm]

561. Glycyl-L-asparagine transport via ABC system, periplasmatic
   ATP [cytosol] + Glycyl-L-asparagine [periplasm] + H2O [cytosol] => ADP [cytosol] + Glycyl-L-asparagine [cytosol] + H+ [cytosol] + phosphate [cytosol]

562. Glycyl-L-aspartate diffusion extracellular to periplasm
   Glycyl-L-aspartate [extracellular space] <=> Glycyl-L-aspartate [periplasm]

563. Glycyl-L-aspartate transport via ABC system, periplasmatic
   ATP [cytosol] + Glycyl-L-aspartate [periplasm] + H2O [cytosol] => ADP [cytosol] + Glycyl-L-aspartate [cytosol] + H+ [cytosol] + phosphate [cytosol]

564. glycine betaine diffusion extracellular to periplasm
   glycine betaine [extracellular space] <=> glycine betaine [periplasm]

565. Glycine betaine transport via ABC system, periplasmatic
   ATP [cytosol] + glycine betaine [periplasm] + H2O [cytosol] => ADP [cytosol] + glycine betaine [cytosol] + H+ [cytosol] + phosphate [cytosol]

566. Glycine betaine transport via proton symport, reversible, periplasmatic
   glycine betaine [periplasm] + H+ [periplasm] <=> glycine betaine [cytosol] + H+ [cytosol]

567. Glycerol 3-phosphate diffusion extracellular to periplasm
   Glycerol 3-phosphate [extracellular space] <=> Glycerol 3-phosphate [periplasm]

568. sn-Glycerol 3-phosphate transport via ABC system, periplasmatic, EC 3.6.3.20
   ATP [cytosol] + Glycerol 3-phosphate [periplasm] + H2O [cytosol] => ADP [cytosol] + Glycerol 3-phosphate [cytosol] + H+ [cytosol] + phosphate [cytosol]

569. glycerol-3-phosphate transport in via proton symport irreversible, periplasmatic
   Glycerol 3-phosphate [periplasm] + H+ [periplasm] => Glycerol 3-phosphate [cytosol] + H+ [cytosol]

570. Gly-Cys diffusion extracellular to periplasm
   Gly-Cys [extracellular space] <=> Gly-Cys [periplasm]

571. Gly-Cys ABC transporter, periplasmatic
   ATP [cytosol] + Gly-Cys [periplasm] + H2O [cytosol] => ADP [cytosol] + Gly-Cys [cytosol] + H+ [cytosol] + phosphate [cytosol]

572. Glycerol diffusion extracellular to periplasm
   Glycerol [extracellular space] <=> Glycerol [periplasm]

573. Glycerol Transport via Channel, periplasmatic
   Glycerol [cytosol] <=> Glycerol [periplasm]

574. Glycyl-L-glutamine diffusion extracellular to periplasm
   Glycyl-L-glutamine [extracellular space] <=> Glycyl-L-glutamine [periplasm]

575. Glycyl-L-glutamine transport via ABC system, periplasmatic
   ATP [cytosol] + Glycyl-L-glutamine [periplasm] + H2O [cytosol] => ADP [cytosol] + Glycyl-L-glutamine [cytosol] + H+ [cytosol] + phosphate [cytosol]

576. Glycyl-L-glutamate diffusion extracellular to periplasm
   Glycyl-L-glutamate [extracellular space] <=> Glycyl-L-glutamate [periplasm]

577. Glycyl-L-glutamate transport via ABC system, periplasmatic
   ATP [cytosol] + Glycyl-L-glutamate [periplasm] + H2O [cytosol] => ADP [cytosol] + Glycyl-L-glutamate [cytosol] + H+ [cytosol] + phosphate [cytosol]

578. Glycylleucine diffusion extracellular to periplasm
   Glycylleucine [extracellular space] <=> Glycylleucine [periplasm]

579. Transport of Glycylleucine by the Apical Pept1 Amino Acid Transporters, periplasmatic
   Glycylleucine [periplasm] + H+ [periplasm] => Glycylleucine [cytosol] + H+ [cytosol]

580. Glycyl-L-methionine diffusion extracellular to periplasm
   Glycyl-L-methionine [extracellular space] <=> Glycyl-L-methionine [periplasm]

581. Glycyl-L-methionine transport via ABC system, periplasmatic
   ATP [cytosol] + Glycyl-L-methionine [periplasm] + H2O [cytosol] => ADP [cytosol] + Glycyl-L-methionine [cytosol] + H+ [cytosol] + phosphate [cytosol]

582. Glycylphenylalanine diffusion extracellular to periplasm
   Glycylphenylalanine [extracellular space] <=> Glycylphenylalanine [periplasm]

583. Glycyl-L-phenylalanine transport via ABC system, periplasmatic
   ATP [cytosol] + Glycylphenylalanine [periplasm] + H2O [cytosol] => ADP [cytosol] + Glycylphenylalanine [cytosol] + H+ [cytosol] + phosphate [cytosol]

584. Glycylproline diffusion extracellular to periplasm
   Glycylproline [extracellular space] <=> Glycylproline [periplasm]

585. Glycyl-L-proline transport via ABC system, periplasmatic
   ATP [cytosol] + Glycylproline [periplasm] + H2O [cytosol] => ADP [cytosol] + Glycylproline [cytosol] + H+ [cytosol] + phosphate [cytosol]

586. Glycyl-L-tyrosine diffusion extracellular to periplasm
   Glycyl-L-tyrosine [extracellular space] <=> Glycyl-L-tyrosine [periplasm]

587. Glycyl-L-tyrosine transport via ABC system, periplasmatic
   ATP [cytosol] + Glycyl-L-tyrosine [periplasm] + H2O [cytosol] => ADP [cytosol] + Glycyl-L-tyrosine [cytosol] + H+ [cytosol] + phosphate [cytosol]

588. Glycine diffusion extracellular to periplasm
   Glycine [extracellular space] <=> Glycine [periplasm]

589. Glycine Reversible Transport via Proton Symport, periplasmatic
   Glycine [periplasm] + H+ [periplasm] <=> Glycine [cytosol] + H+ [cytosol]

590. Gemfibrozil 1-O-Beta-Glucuronide diffusion extracellular to periplasm
   Gemfibrozil 1-O-Beta-Glucuronide [extracellular space] <=> Gemfibrozil 1-O-Beta-Glucuronide [periplasm]

591. Glucuronate transport in via proton symport Gemfibrozil 1-O-Beta-Glucuronide, periplasmatic
   Gemfibrozil 1-O-Beta-Glucuronide [periplasm] + H+ [periplasm] => Gemfibrozil 1-O-Beta-Glucuronide [cytosol] + H+ [cytosol]

592. M3 Glucuronide diffusion extracellular to periplasm
   M3 Glucuronide [extracellular space] <=> M3 Glucuronide [periplasm]

593. Glucuronate transport in via proton symport M3 Glucuronide, periplasmatic
   M3 Glucuronide [periplasm] + H+ [periplasm] => M3 Glucuronide [cytosol] + H+ [cytosol]

594. beta-glucuronidase reaction product export Gemfibrozil M3 (Benzoic Acid Metabolite), periplasmatic
   Gemfibrozil M3 (Benzoic Acid Metabolite) [cytosol] => Gemfibrozil M3 (Benzoic Acid Metabolite) [periplasm]

595. Gemfibrozil M3 (Benzoic Acid Metabolite) diffusion extracellular to periplasm
   Gemfibrozil M3 (Benzoic Acid Metabolite) [extracellular space] <=> Gemfibrozil M3 (Benzoic Acid Metabolite) [periplasm]

596. M2 Glucuronide diffusion extracellular to periplasm
   M2 Glucuronide [extracellular space] <=> M2 Glucuronide [periplasm]

597. Glucuronate transport in via proton symport M2 Glucuronide, periplasmatic
   M2 Glucuronide [periplasm] + H+ [periplasm] => M2 Glucuronide [cytosol] + H+ [cytosol]

598. beta-glucuronidase reaction product export Gemfibrozil M2 (Benzyl Alcohol Metabolite), periplasmatic
   Gemfibrozil M2 (Benzyl Alcohol Metabolite) [cytosol] => Gemfibrozil M2 (Benzyl Alcohol Metabolite) [periplasm]

599. Gemfibrozil M2 (Benzyl Alcohol Metabolite) diffusion extracellular to periplasm
   Gemfibrozil M2 (Benzyl Alcohol Metabolite) [extracellular space] <=> Gemfibrozil M2 (Benzyl Alcohol Metabolite) [periplasm]

600. M1 Glucuronide diffusion extracellular to periplasm
   M1 Glucuronide [extracellular space] <=> M1 Glucuronide [periplasm]

601. Glucuronate transport in via proton symport M1 Glucuronide, periplasmatic
   M1 Glucuronide [periplasm] + H+ [periplasm] => M1 Glucuronide [cytosol] + H+ [cytosol]

602. beta-glucuronidase reaction product export Gemfibrozil M1 (4-Ring Hydroxylated Metabolite), periplasmatic
   Gemfibrozil M1 (4-Ring Hydroxylated Metabolite) [cytosol] => Gemfibrozil M1 (4-Ring Hydroxylated Metabolite) [periplasm]

603. Gemfibrozil M1 (4-Ring Hydroxylated Metabolite) diffusion extracellular to periplasm
   Gemfibrozil M1 (4-Ring Hydroxylated Metabolite) [extracellular space] <=> Gemfibrozil M1 (4-Ring Hydroxylated Metabolite) [periplasm]

604. beta-glucuronidase reaction product export Gemfibrozil, periplasmatic
   Gemfibrozil [cytosol] => Gemfibrozil [periplasm]

605. Gemfibrozil diffusion extracellular to periplasm
   Gemfibrozil [extracellular space] <=> Gemfibrozil [periplasm]

606. Guanosine diffusion extracellular to periplasm
   Guanosine [extracellular space] <=> Guanosine [periplasm]

607. Guanosine Transport in via Proton Symport Reversible, periplasmatic
   Guanosine [periplasm] + H+ [periplasm] <=> Guanosine [cytosol] + H+ [cytosol]

608. glucuronide-thiomethyl-acetaminophen conjugate diffusion extracellular to periplasm
   glucuronide-thiomethyl-acetaminophen conjugate [extracellular space] <=> glucuronide-thiomethyl-acetaminophen conjugate [periplasm]

609. Glucuronate transport in via proton symport glucuronide-thiomethyl-acetaminophen conjugate, periplasmatic
   glucuronide-thiomethyl-acetaminophen conjugate [periplasm] + H+ [periplasm] => glucuronide-thiomethyl-acetaminophen conjugate [cytosol] + H+ [cytosol]

610. Water diffusion extracellular to periplasm
   H2O [extracellular space] <=> H2O [periplasm]

611. H2O Transport via Diffusion, periplasmatic
   H2O [periplasm] <=> H2O [cytosol]

612. hydrogen transport, periplasmatic
   Hydrogen [cytosol] <=> Hydrogen [periplasm]

613. Hydrogen diffusion extracellular to periplasm
   Hydrogen [extracellular space] <=> Hydrogen [periplasm]

614. Hexadecanoate (n-C16:0) diffusion extracellular to periplasm
   Hexadecanoate (n-C16:0) [extracellular space] <=> Hexadecanoate (n-C16:0) [periplasm]

615. Hexadecanoate transport via proton symport, periplasmatic
   H+ [periplasm] + Hexadecanoate (n-C16:0) [periplasm] => H+ [cytosol] + Hexadecanoate (n-C16:0) [cytosol]

616. hexanesulfonate diffusion extracellular to periplasm
   hexanesulfonate [extracellular space] <=> hexanesulfonate [periplasm]

617. hexanesulfonate transport via ABC system, periplasmatic
   ATP [cytosol] + H2O [cytosol] + hexanesulfonate [periplasm] => ADP [cytosol] + H+ [cytosol] + hexanesulfonate [cytosol] + phosphate [cytosol]

618. Mercury (Hg+2) ABC transporter, periplasmatic
   ATP [cytosol] + H2O [cytosol] + Hg2+ [cytosol] => ADP [cytosol] + H+ [cytosol] + Hg2+ [periplasm] + phosphate [cytosol]

619. Hg2+ diffusion extracellular to periplasm
   Hg2+ [extracellular space] <=> Hg2+ [periplasm]

620. L-histidine diffusion extracellular to periplasm
   L-histidine [extracellular space] <=> L-histidine [periplasm]

621. L-histidine transport via ABC system, periplasmatic, EC 3.6.3.21
   ATP [cytosol] + H2O [cytosol] + L-histidine [periplasm] => ADP [cytosol] + H+ [cytosol] + L-histidine [cytosol] + phosphate [cytosol]

622. L-histidine reversible transport via proton symport, periplasmatic
   H+ [periplasm] + L-histidine [periplasm] <=> H+ [cytosol] + L-histidine [cytosol]

623. Hesperetin 3,7-Diglucuronide diffusion extracellular to periplasm
   Hesperetin 3,7-Diglucuronide [extracellular space] <=> Hesperetin 3,7-Diglucuronide [periplasm]

624. Glucuronate transport in via proton symport Hesperetin 3 7-Diglucuronide, periplasmatic
   H+ [periplasm] + Hesperetin 3,7-Diglucuronide [periplasm] => H+ [cytosol] + Hesperetin 3,7-Diglucuronide [cytosol]

625. Hesperetin 3-O-Glucuronide 7-Sulfate diffusion extracellular to periplasm
   Hesperetin 3-O-Glucuronide 7-Sulfate [extracellular space] <=> Hesperetin 3-O-Glucuronide 7-Sulfate [periplasm]

626. Glucuronate transport in via proton symport Hesperetin 3-O-Glucuronide 7-Sulfate, periplasmatic
   H+ [periplasm] + Hesperetin 3-O-Glucuronide 7-Sulfate [periplasm] => H+ [cytosol] + Hesperetin 3-O-Glucuronide 7-Sulfate [cytosol]

627. Hesperetin 3-O-Glucuronide (Aglycone Of Hesperidin) diffusion extracellular to periplasm
   Hesperetin 3-O-Glucuronide (Aglycone Of Hesperidin) [extracellular space] <=> Hesperetin 3-O-Glucuronide (Aglycone Of Hesperidin) [periplasm]

628. Glucuronate transport in via proton symport Hesperetin 3-O-Glucuronide (Aglycone Of Hesperidin), periplasmatic
   H+ [periplasm] + Hesperetin 3-O-Glucuronide (Aglycone Of Hesperidin) [periplasm] => H+ [cytosol] + Hesperetin 3-O-Glucuronide (Aglycone Of Hesperidin) [cytosol]

629. beta-glucuronidase reaction product export Hesperetin 3-O-Glucuronide (Aglycone Of Hesperidin), periplasmatic
   Hesperetin 3-O-Glucuronide (Aglycone Of Hesperidin) [cytosol] => Hesperetin 3-O-Glucuronide (Aglycone Of Hesperidin) [periplasm]

630. beta-glucuronidase reaction product export Hesperetin 3-O-Sulfate, periplasmatic
   Hesperetin 3-O-Sulfate [cytosol] => Hesperetin 3-O-Sulfate [periplasm]

631. Hesperetin 3-O-Sulfate diffusion extracellular to periplasm
   Hesperetin 3-O-Sulfate [extracellular space] <=> Hesperetin 3-O-Sulfate [periplasm]

632. Hesperetin 7-O-Glucuronide 3-Sulfate diffusion extracellular to periplasm
   Hesperetin 7-O-Glucuronide 3-Sulfate [extracellular space] <=> Hesperetin 7-O-Glucuronide 3-Sulfate [periplasm]

633. Glucuronate transport in via proton symport Hesperetin 7-O-Glucuronide 3-Sulfate, periplasmatic
   H+ [periplasm] + Hesperetin 7-O-Glucuronide 3-Sulfate [periplasm] => H+ [cytosol] + Hesperetin 7-O-Glucuronide 3-Sulfate [cytosol]

634. Hesperetin 7-O-Glucuronide (Aglycone Of Hesperidin) diffusion extracellular to periplasm
   Hesperetin 7-O-Glucuronide (Aglycone Of Hesperidin) [extracellular space] <=> Hesperetin 7-O-Glucuronide (Aglycone Of Hesperidin) [periplasm]

635. Glucuronate transport in via proton symport Hesperetin 7-O-Glucuronide (Aglycone Of Hesperidin), periplasmatic
   H+ [periplasm] + Hesperetin 7-O-Glucuronide (Aglycone Of Hesperidin) [periplasm] => H+ [cytosol] + Hesperetin 7-O-Glucuronide (Aglycone Of Hesperidin) [cytosol]

636. beta-glucuronidase reaction product export Hesperetin 7-O-Glucuronide (Aglycone Of Hesperidin), periplasmatic
   Hesperetin 7-O-Glucuronide (Aglycone Of Hesperidin) [cytosol] => Hesperetin 7-O-Glucuronide (Aglycone Of Hesperidin) [periplasm]

637. beta-glucuronidase reaction product export Hesperetin 7-O-Sulfate, periplasmatic
   Hesperetin 7-O-Sulfate [cytosol] => Hesperetin 7-O-Sulfate [periplasm]

638. Hesperetin 7-O-Sulfate diffusion extracellular to periplasm
   Hesperetin 7-O-Sulfate [extracellular space] <=> Hesperetin 7-O-Sulfate [periplasm]

639. beta-glucuronidase reaction product export Hesperetin, periplasmatic
   Hesperetin [cytosol] => Hesperetin [periplasm]

640. Hesperetin diffusion extracellular to periplasm
   Hesperetin [extracellular space] <=> Hesperetin [periplasm]

641. Hypoxanthine diffusion extracellular to periplasm
   Hypoxanthine [extracellular space] <=> Hypoxanthine [periplasm]

642. Hypoxanthine transport irreversible, periplasmatic
   Hypoxanthine [periplasm] => Hypoxanthine [cytosol]

643. proton diffusion extracellular to periplasm
   H+ [extracellular space] <=> H+ [periplasm]

644. ibuprofen acyl glucuronide diffusion extracellular to periplasm
   ibuprofen acyl glucuronide [extracellular space] <=> ibuprofen acyl glucuronide [periplasm]

645. Glucuronate transport in via proton symport ibuprofen acyl glucuronide, periplasmatic
   H+ [periplasm] + ibuprofen acyl glucuronide [periplasm] => H+ [cytosol] + ibuprofen acyl glucuronide [cytosol]

646. beta-glucuronidase reaction product export ibuprofen-S, periplasmatic
   ibuprofen-S [cytosol] => ibuprofen-S [periplasm]

647. ibuprofen-S diffusion extracellular to periplasm
   ibuprofen-S [extracellular space] <=> ibuprofen-S [periplasm]

648. L-Idonate diffusion extracellular to periplasm
   L-Idonate [extracellular space] <=> L-Idonate [periplasm]

649. L-idonate transport via proton symport, reversible, periplasmatic, EC 3.6.3
   H+ [periplasm] + L-Idonate [periplasm] <=> H+ [cytosol] + L-Idonate [cytosol]

650. L-isoleucine diffusion extracellular to periplasm
   L-isoleucine [extracellular space] <=> L-isoleucine [periplasm]

651. L-isoleucine transport via ABC system, periplasmatic
   ATP [cytosol] + H2O [cytosol] + L-isoleucine [periplasm] => ADP [cytosol] + H+ [cytosol] + L-isoleucine [cytosol] + phosphate [cytosol]

652. L-isoleucine reversible transport via proton symport, periplasmatic
   H+ [periplasm] + L-isoleucine [periplasm] <=> H+ [cytosol] + L-isoleucine [cytosol]

653. Indomethacin Glucuronide diffusion extracellular to periplasm
   Indomethacin Glucuronide [extracellular space] <=> Indomethacin Glucuronide [periplasm]

654. Glucuronate transport in via proton symport Indomethacin Glucuronide, periplasmatic
   H+ [periplasm] + Indomethacin Glucuronide [periplasm] => H+ [cytosol] + Indomethacin Glucuronide [cytosol]

655. beta-glucuronidase reaction product export Indomethacin, periplasmatic
   Indomethacin [cytosol] => Indomethacin [periplasm]

656. Indomethacin diffusion extracellular to periplasm
   Indomethacin [extracellular space] <=> Indomethacin [periplasm]

657. indole-3-acetate diffusion extracellular to periplasm
   indole-3-acetate [extracellular space] <=> indole-3-acetate [periplasm]

658. Indole-3-acetate transport in via proton symport reversible, periplasmatic
   H+ [periplasm] + indole-3-acetate [periplasm] <=> H+ [cytosol] + indole-3-acetate [cytosol]

659. Indole diffusion extracellular to periplasm
   Indole [extracellular space] <=> Indole [periplasm]

660. Indole transport via proton symport, reversible, periplasmatic
   H+ [periplasm] + Indole [periplasm] <=> H+ [cytosol] + Indole [cytosol]

661. Inosine diffusion extracellular to periplasm
   Inosine [extracellular space] <=> Inosine [periplasm]

662. Inosine Transport in via Proton Symport, Reversible, periplasmatic
   H+ [periplasm] + Inosine [periplasm] <=> H+ [cytosol] + Inosine [cytosol]

663. Indanyl Glucuronide M1 diffusion extracellular to periplasm
   Indanyl Glucuronide M1 [extracellular space] <=> Indanyl Glucuronide M1 [periplasm]

664. Glucuronate transport in via proton symport Indanyl Glucuronide M1, periplasmatic
   H+ [periplasm] + Indanyl Glucuronide M1 [periplasm] => H+ [cytosol] + Indanyl Glucuronide M1 [cytosol]

665. beta-glucuronidase reaction product export Indinavir, periplasmatic
   Indinavir [cytosol] => Indinavir [periplasm]

666. Indinavir diffusion extracellular to periplasm
   Indinavir [extracellular space] <=> Indinavir [periplasm]

667. Isethionic acid diffusion extracellular to periplasm
   Isethionic acid [extracellular space] <=> Isethionic acid [periplasm]

668. isethionate transport via ABC system, periplasmatic
   ATP [cytosol] + H2O [cytosol] + Isethionic acid [periplasm] => ADP [cytosol] + H+ [cytosol] + Isethionic acid [cytosol] + phosphate [cytosol]

669. Isoniazid diffusion extracellular to periplasm
   Isoniazid [extracellular space] <=> Isoniazid [periplasm]

670. Isoniazid permease, periplasmatic
   Isoniazid [periplasm] <=> Isoniazid [cytosol]

671. Isosorbide 5-Mononitrate 2-Beta-D-Glucuronide diffusion extracellular to periplasm
   Isosorbide 5-Mononitrate 2-Beta-D-Glucuronide [extracellular space] <=> Isosorbide 5-Mononitrate 2-Beta-D-Glucuronide [periplasm]

672. Glucuronate transport in via proton symport Isosorbide 5-Mononitrate 2-Beta-D-Glucuronide, periplasmatic
   H+ [periplasm] + Isosorbide 5-Mononitrate 2-Beta-D-Glucuronide [periplasm] => H+ [cytosol] + Isosorbide 5-Mononitrate 2-Beta-D-Glucuronide [cytosol]

Subsystem: Transport, periplasmatic